iATCC19606 (hzauzqy/Exogenous-Nutrients): Fatty acid biosynthesis
Organism: an organism or community that the file does not name
13 reactions and 11 genes.

- Acetyl-CoA + HCO3- + ATP => Orthophosphate + Malonyl-CoA + ADP in the cytoplasm. Acetyl-CoA:carbon-dioxide ligase (ADP-forming) (EC 6.4.1.2), encoded by (COBRAProtein195 or COBRAProtein196 or COBRAProtein197 or COBRAProtein194) and (COBRAProtein196 or COBRAProtein199 or COBRAProtein198).
- Malonyl-CoA + Acyl-carrier protein <=> Malonyl-[acyl-carrier protein] + CoA in the cytoplasm. Malonyl-CoA:[acyl-carrier-protein] S-malonyltransferase (EC 2.3.1.39, 2.3.1.85, 2.3.1.86, 2.3.1.-), encoded by COBRAProtein344 and COBRAProtein343.
- Acetyl-[acyl-carrier protein] + Malonyl-[acyl-carrier protein] <=> Acyl-carrier protein + CO2 + Acetoacetyl-[acp] in the cytoplasm. Acyl-[acyl-carrier-protein]:malonyl-[acyl-carrier-protein] C-acyltransferase (decarboxylating) (EC 2.3.1.41, 2.3.1.85, 2.3.1.86, 2.3.1.179, 2.3.1.-), encoded by COBRAProtein598.
- Acetyl-CoA + Acyl-carrier protein => Acetyl-[acyl-carrier protein] + CoA in the cytoplasm. Acetyl-CoA:[acyl-carrier-protein] S-acetyltransferase (EC 2.3.1.38, 2.3.1.85, 2.3.1.86, 2.3.1.-), encoded by COBRAProtein342.
- Propanoyl-CoA + Acyl-carrier protein => Propanoyl-[acyl-carrier protein] + CoA in the cytoplasm. malonyl CoA-acyl carrier protein transacylase, no gene assigned.
- Dodecanoyl-[acyl-carrier protein] + Malonyl-[acyl-carrier protein] => Acyl-carrier protein + CO2 + 3-Oxotetradecanoyl-[acp] in the cytoplasm. dodecanoyl-[acyl-carrier-protein]:malonyl-[acyl-carrier-protein] C-acyltransferase (decarboxylating) (EC 2.3.1.41, 2.3.1.85, 2.3.1.86, 2.3.1.179, 2.3.1.-), encoded by COBRAProtein598.
- Malonyl-[acyl-carrier protein] + Butyryl-[acp] => Acyl-carrier protein + CO2 + 3-Oxohexanoyl-[acp] in the cytoplasm. butyryl-[acyl-carrier protein]:malonyl-[acyl-carrier-protein] C-acyltransferase (decarboxylating) (EC 2.3.1.41, 2.3.1.85, 2.3.1.86, 2.3.1.179, 2.3.1.-), encoded by COBRAProtein598.
- Malonyl-[acyl-carrier protein] + Hexanoyl-[acp] => Acyl-carrier protein + CO2 + 3-Oxooctanoyl-[acp] in the cytoplasm. hexanoyl-[acyl-carrier protein]:malonyl-[acyl-carrier-protein] C-acyltransferase (decarboxylating) (EC 2.3.1.41, 2.3.1.85, 2.3.1.86, 2.3.1.179, 2.3.1.-), encoded by COBRAProtein598.
- Malonyl-[acyl-carrier protein] + Octanoyl-[acp] => Acyl-carrier protein + CO2 + 3-Oxodecanoyl-[acp] in the cytoplasm. Octanoyl-[acyl-carrier protein]:malonyl-[acyl-carrier-protein] C-acyltransferase (decarboxylating) (EC 2.3.1.41, 2.3.1.85, 2.3.1.86, 2.3.1.179, 2.3.1.-), encoded by COBRAProtein598.
- Decanoyl-[acp] + Malonyl-[acyl-carrier protein] => Acyl-carrier protein + CO2 + 3-Oxododecanoyl-[acp] in the cytoplasm. Decanoyl-[acyl-carrier protein]:malonyl-[acyl-carrier-protein] C-acyltransferase (decarboxylating) (EC 2.3.1.41, 2.3.1.85, 2.3.1.86, 2.3.1.179, 2.3.1.-), encoded by COBRAProtein598.
- Tetradecanoyl-[acp] + Malonyl-[acyl-carrier protein] => Acyl-carrier protein + CO2 + 3-Oxohexadecanoyl-[acp] in the cytoplasm. Tetradecanoyl-[acyl-carrier protein]:malonyl-[acyl-carrier-protein] C-acyltransferase (decarboxylating) (EC 2.3.1.41, 2.3.1.85, 2.3.1.86, 2.3.1.179, 2.3.1.-), encoded by COBRAProtein598.
- Hexadecanoyl-[acp] + Malonyl-[acyl-carrier protein] => Acyl-carrier protein + CO2 + 3-Oxostearoyl-[acp] in the cytoplasm. Hexadecanoyl-[acp] + Malonyl-[acyl-carrier protein] REVERSIBLE_RXN_SIGN 3-Oxostearoyl-[acp] + Acyl-carrier protein + CO2 Hexadecanoyl-[acp] + Malonyl-[acyl-carrier protein] (EC 2.3.1.41, 2.3.1.179, 2.3.1.199, 2.3.1.-), encoded by COBRAProtein598.
- ATP + Hexadecanoic acid + CoA => AMP + Diphosphate + Palmitoyl-CoA in the cytoplasm. Palmitate:CoA ligase (AMP-forming) (EC 6.2.1.3), encoded by COBRAProtein298.